One subsystem of AGORA2 Streptococcus mutans 1SM1, a genome-scale metabolic model of Streptococcus mutans 1SM1, version 2.01: 130 reactions and 45 genes.

1. 14-methyl-hexa-decanoyl-ACP[acyl-carrier-protein] transferase, EC 2.3.1.180
   14-methyl-hexa-decanoyl-ACP + CoA <=> acyl carrier protein + fa12coa,Anteiso-C17:0 CoA Anteisoheptadecanoyl-CoA  (cytosol)
   Genes: SMU21_RS01265 or SMU21_RS05945 or SMU21_RS02195 or SMU21_RS02700 or SMU21_RS02730 or SMU21_RS01270 or WP_002266096.1 or SMU21_RS02705 or SMU21_RS05920 or WP_002265753.1 or SMU21_RS01290 or SMU21_RS05940

2. 2-methylbutanoyl-CoA[acyl-carrier-protein] transferase, EC 2.3.1.180
   2-methylbutanoyl-CoA(4-) + acyl carrier protein <=> 2-methylbutanoyl-ACP,2-methylbutyryl-ACP + CoA  (cytosol)
   Genes: SMU21_RS05945 or SMU21_RS01265 or SMU21_RS02195 or SMU21_RS02700 or SMU21_RS02730 or SMU21_RS01270 or WP_002265753.1 or SMU21_RS05920 or SMU21_RS01290 or WP_002266096.1 or SMU21_RS02705 or SMU21_RS05940

3. 12-methyl-tetra-decanoyl-ACP[acyl-carrier-protein] transferase, EC 2.3.1.180
   12-methyl-tetra-decanoyl-ACP + CoA <=> acyl carrier protein + fa4coa,Anteiso-C15:0 CoA Anteisopentadecanoyl-CoA  (cytosol)
   Genes: SMU21_RS01265 or SMU21_RS05945 or SMU21_RS02195 or WP_002266096.1 or SMU21_RS02705 or SMU21_RS05920 or WP_002265753.1 or SMU21_RS01290 or SMU21_RS05940 or SMU21_RS02700 or SMU21_RS02730 or SMU21_RS01270

4. 2-methylpropionyl-CoA[acyl-carrier-protein] transferase, EC 2.3.1.180
   acyl carrier protein + isobutyryl-CoA(4-) <=> 2-methylpropionyl-ACP,isobutyryl-ACP + CoA  (cytosol)
   Genes: SMU21_RS02700 or SMU21_RS02730 or SMU21_RS01270 or WP_002265753.1 or SMU21_RS05920 or SMU21_RS01290 or WP_002266096.1 or SMU21_RS02705 or SMU21_RS05940 or SMU21_RS05945 or SMU21_RS01265 or SMU21_RS02195

5. 14-methyl-pentadecanoyl-ACP[acyl-carrier-protein] transferase, EC 2.3.1.180
   14-methyl-pentadecanoyl-ACP + CoA <=> acyl carrier protein + fa6coa,Iso-C16:0 CoA Isohexadecanoyl-CoA  (cytosol)
   Genes: SMU21_RS02195 or SMU21_RS05945 or SMU21_RS01265 or SMU21_RS01270 or SMU21_RS02700 or SMU21_RS02730 or SMU21_RS05940 or WP_002265753.1 or SMU21_RS01290 or SMU21_RS05920 or WP_002266096.1 or SMU21_RS02705

6. 15-methyl-hexa-decanoyl-ACP[acyl-carrier-protein] transferase, EC 2.3.1.180
   15-methyl-hexa-decanoyl-ACP + CoA <=> acyl carrier protein + fa11coa, Iso-C17:0 CoA Isoheptadecanoyl-CoA  (cytosol)
   Genes: SMU21_RS02195 or SMU21_RS01265 or SMU21_RS05945 or SMU21_RS05940 or SMU21_RS02705 or WP_002266096.1 or WP_002265753.1 or SMU21_RS05920 or SMU21_RS01290 or SMU21_RS01270 or SMU21_RS02700 or SMU21_RS02730

7. 13-methyl-tetra-decanoyl-ACP[acyl-carrier-protein] transferase, EC 2.3.1.180
   13-methyl-tetra-decanoyl-ACP + CoA <=> acyl carrier protein + fa3coa,Iso-C15:0 CoA Isopentadecanoyl-CoA  (cytosol)
   Genes: SMU21_RS01270 or SMU21_RS02730 or SMU21_RS02700 or SMU21_RS05940 or SMU21_RS01290 or WP_002265753.1 or SMU21_RS05920 or WP_002266096.1 or SMU21_RS02705 or SMU21_RS02195 or SMU21_RS05945 or SMU21_RS01265

8. 12-methyl-tridecanoyl-ACP[acyl-carrier-protein] transferase, EC 2.3.1.180
   12-methyl-tridecanoyl-ACP + CoA <=> acyl carrier protein + fa1coa,Iso-C14:0 CoA Isotetradecanoyl-CoA  (cytosol)
   Genes: SMU21_RS05940 or SMU21_RS02705 or WP_002266096.1 or SMU21_RS01290 or WP_002265753.1 or SMU21_RS05920 or SMU21_RS01270 or SMU21_RS02700 or SMU21_RS02730 or SMU21_RS02195 or SMU21_RS01265 or SMU21_RS05945

9. 3-methylbutanoyl-CoA[acyl-carrier-protein] transferase, EC 2.3.1.180
   acyl carrier protein + Isovaleryl-CoA <=> 3-methylbutanoyl-ACP,isovaleryl-ACP + CoA  (cytosol)
   Genes: SMU21_RS02700 or SMU21_RS02730 or SMU21_RS01270 or SMU21_RS01290 or WP_002265753.1 or SMU21_RS05920 or SMU21_RS02705 or WP_002266096.1 or SMU21_RS05940 or SMU21_RS05945 or SMU21_RS01265 or SMU21_RS02195

10. Malonyl CoAacyl carrier protein S malonyltransferase
   acyl carrier protein + Malonyl-CoA => CoA + Malonyl-[acyl-carrier protein]  (cytosol)
   Genes: SMU21_RS01270 or SMU21_RS02700 or SMU21_RS02730 or SMU21_RS05940 or SMU21_RS02705 or WP_002266096.1 or SMU21_RS01290 or WP_002265753.1 or SMU21_RS05920 or SMU21_RS02195 or SMU21_RS01265 or SMU21_RS05945

11. hexadecanoyl-ACP[acyl-carrier-protein] transferase, EC 2.3.1.180
   CoA + Palmitoyl-ACP (n-C16:0ACP) <=> acyl carrier protein + Palmitoyl-CoA (n-C16:0CoA)  (cytosol)
   Genes: SMU21_RS01265 or SMU21_RS05945 or SMU21_RS02195 or WP_002266096.1 or SMU21_RS02705 or WP_002265753.1 or SMU21_RS01290 or SMU21_RS05920 or SMU21_RS05940 or SMU21_RS02700 or SMU21_RS02730 or SMU21_RS01270

12. stearyl-ACP[acyl-carrier-protein] transferase, EC 2.3.1.180
   CoA + Octadecanoyl-ACP (n-C18:0ACP) <=> acyl carrier protein + Stearoyl-CoA (n-C18:0CoA)  (cytosol)
   Genes: SMU21_RS05940 or SMU21_RS02705 or WP_002266096.1 or WP_002265753.1 or SMU21_RS05920 or SMU21_RS01290 or SMU21_RS01270 or SMU21_RS02700 or SMU21_RS02730 or SMU21_RS02195 or SMU21_RS01265 or SMU21_RS05945

13. tetradecanoyl-ACP[acyl-carrier-protein] transferase, EC 2.3.1.180
   CoA + Myristoyl-ACP (n-C14:0ACP) <=> acyl carrier protein + Tetradecanoyl-CoA (n-C14:0CoA)  (cytosol)
   Genes: SMU21_RS05945 or SMU21_RS01265 or SMU21_RS02195 or SMU21_RS05920 or WP_002265753.1 or SMU21_RS01290 or WP_002266096.1 or SMU21_RS02705 or SMU21_RS05940 or SMU21_RS02700 or SMU21_RS02730 or SMU21_RS01270

14. myristoyl-1-acylglycerol-3-phosphate O-acyltransferase, EC 2.3.1.51
   1-tetradecanoyl-sn-glycerol 3-phosphate + Tetradecanoyl-CoA (n-C14:0CoA) => CoA + 1,2-ditetradecanoyl-sn-glycerol 3-phosphate  (cytosol)
   Genes: WP_002261917.1 or SMU21_RS02250

15. CDP-diacylglycerol synthetase (n-C14:0), EC 2.7.7.41
   CTP + H+ + 1,2-ditetradecanoyl-sn-glycerol 3-phosphate => CDP-1,2-ditetradecanoylglycerol + Diphosphate  (cytosol)
   Genes: SMU21_RS02505 or WP_002272043.1

16. Phosphatidylglycerol synthase (n-C14:0), EC 2.7.8.5
   CDP-1,2-ditetradecanoylglycerol + Glycerol 3-phosphate => CMP + H+ + Phosphatidylglycerophosphate (ditetradecanoyl, n-C14:0)  (cytosol)
   Genes: WP_002262451.1 or SMU21_RS07360

17. phosphatidylglycerol phosphate phosphatase (n-C14:0), EC 3.1.3.27
   H2O + Phosphatidylglycerophosphate (ditetradecanoyl, n-C14:0) => Phosphatidylglycerol (ditetradecanoyl, n-C14:0) + phosphate  (cytosol)
   Genes: SMU21_RS08475

18. myristoyl-cardiolipin synthase, EC 2.7.8.-
   2 Phosphatidylglycerol (ditetradecanoyl, n-C14:0) <=> cardiolipin (tetratetradecanoyl, n-C14:0) + Glycerol  (cytosol)
   Genes: SMU21_RS02665

19. palmitoyl-cardiolipin synthase, EC 2.7.8.-
   2 Phosphatidylglycerol (dihexadecanoyl, n-C16:0) <=> cardiolipin (tetrahexadecanoyl, n-C16:0) + Glycerol  (cytosol)
   Genes: SMU21_RS02665

20. stearoyl-cardiolipin synthase, EC 2.7.8.-
   2 Phosphatidylglycerol (dioctadecanoyl, n-C18:0) <=> cardiolipin (tetraoctadecanoyl, n-C18:0) + Glycerol  (cytosol)
   Genes: SMU21_RS02665

21. anteisopentadecanoyl-cardiolipin synthase, EC 2.7.8.-
   2 Phosphatidylglycerol (12-methyl-tetradecanoyl, anteiso-C15) <=> cardiolipin (12-methyl-tetradecanoyl, anteiso-C15) + Glycerol  (cytosol)
   Genes: SMU21_RS02665

22. anteisoheptadecanoyl-cardiolipin synthase, EC 2.7.8.-
   2 Phosphatidylglycerol (14-methyl-hexadecanoyl, anteiso-C17) <=> cardiolipin (14-methyl-hexadecanoyl, anteiso-C17) + Glycerol  (cytosol)
   Genes: SMU21_RS02665

23. isotetradecanoyl-cardiolipin synthase, EC 2.7.8.-
   2 Phosphatidylglycerol (12-methyltridecanoyl, iso-C14) <=> cardiolipin (12-methyl-tridecanoyl, iso-C14) + Glycerol  (cytosol)
   Genes: SMU21_RS02665

24. isopentadecanoyl-cardiolipin synthase, EC 2.7.8.-
   2 Phosphatidylglycerol (13-methyltetradecanoyl, iso-C15) <=> cardiolipin (13-methyl-tetradecanoyl, iso-C15) + Glycerol  (cytosol)
   Genes: SMU21_RS02665

25. isohexadecanoyl-cardiolipin synthase, EC 2.7.8.-
   2 Phosphatidylglycerol (14-methylpentadecanoyl, iso-C16) <=> cardiolipin (14-methyl-pentadecanoyl, iso-C16) + Glycerol  (cytosol)
   Genes: SMU21_RS02665

26. isoheptadecanoyl-cardiolipin synthase, EC 2.7.8.-
   2 Phosphatidylglycerol (15-methyl-hexadecanoyl, iso-C17) <=> cardiolipin (15-methyl-hexadecanoyl, iso-C17) + Glycerol  (cytosol)
   Genes: SMU21_RS02665

27. Glycerol dehydrogenase, EC 1.1.1.6
   Glycerol + NAD+ => glycerone + H+ + NADH  (cytosol)
   Genes: (WP_002271872.1 or WP_002271693.1 or SMU21_RS06280 or SMU21_RS04490) or (WP_002271872.1 or WP_002271693.1 or SMU21_RS04490 or SMU21_RS06280)

28. stearoyl-1-acylglycerol-3-phosphate O-acyltransferase, EC 2.3.1.51
   1-octadecanoyl-sn-glycerol 3-phosphate + Stearoyl-CoA (n-C18:0CoA) => CoA + 1,2-dioctadecanoyl-sn-glycerol 3-phosphate  (cytosol)
   Genes: WP_002261917.1 or SMU21_RS02250

29. CDP-diacylglycerol synthetase (n-C18:0), EC 2.7.7.41
   CTP + H+ + 1,2-dioctadecanoyl-sn-glycerol 3-phosphate => CDP-1,2-dioctadecanoylglycerol + Diphosphate  (cytosol)
   Genes: SMU21_RS02505 or WP_002272043.1

30. Phosphatidylglycerol synthase (n-C18:0), EC 2.7.8.5
   CDP-1,2-dioctadecanoylglycerol + Glycerol 3-phosphate => CMP + H+ + Phosphatidylglycerophosphate (dioctadecanoyl, n-C18:0)  (cytosol)
   Genes: SMU21_RS07360 or WP_002262451.1

31. phosphatidylglycerol phosphate phosphatase (n-C18:0), EC 3.1.3.27
   H2O + Phosphatidylglycerophosphate (dioctadecanoyl, n-C18:0) => Phosphatidylglycerol (dioctadecanoyl, n-C18:0) + phosphate  (cytosol)
   Genes: SMU21_RS08475

32. Phosphatidylserine syntase (n-C18:0), EC 2.7.8.8
   CDP-1,2-dioctadecanoylglycerol + L-serine => CMP + H+ + phosphatidylserine (dioctadecanoyl, n-C18:0)  (cytosol)

33. Phosphatidylserine decarboxylase (n-C18:0), EC 4.1.1.65
   H+ + phosphatidylserine (dioctadecanoyl, n-C18:0) => CO2 + phosphatidylethanolamine (dioctadecanoyl, n-C18:0)  (cytosol)

34. Phosphatidate phosphatase (n-C18:0), EC 3.1.3.4
   H2O + 1,2-dioctadecanoyl-sn-glycerol 3-phosphate => 1,2-Diacyl-sn-glycerol (dioctadecanoyl, n-C18:0) + phosphate  (cytosol)

35. diacylglycerol kinase (n-C18:0), EC 2.7.1.107
   1,2-Diacyl-sn-glycerol (dioctadecanoyl, n-C18:0) + ATP => ADP + H+ + 1,2-dioctadecanoyl-sn-glycerol 3-phosphate  (cytosol)
   Genes: I6L88_RS02015 [WP_002262954.1] or SMU21_RS05025

36. palmitoyl-1-acylglycerol-3-phosphate O-acyltransferase, EC 2.3.1.51
   1-hexadecanoyl-sn-glycerol 3-phosphate + Palmitoyl-CoA (n-C16:0CoA) => CoA + 1,2-dihexadecanoyl-sn-glycerol 3-phosphate  (cytosol)
   Genes: WP_002261917.1 or SMU21_RS02250

37. CDP-diacylglycerol synthetase (n-C16:0), EC 2.7.7.41
   CTP + H+ + 1,2-dihexadecanoyl-sn-glycerol 3-phosphate => CDP-1,2-dihexadecanoylglycerol + Diphosphate  (cytosol)
   Genes: WP_002272043.1 or SMU21_RS02505

38. Phosphatidylglycerol synthase (n-C16:0), EC 2.7.8.5
   CDP-1,2-dihexadecanoylglycerol + Glycerol 3-phosphate => CMP + H+ + Phosphatidylglycerophosphate (dihexadecanoyl, n-C16:0)  (cytosol)
   Genes: SMU21_RS07360 or WP_002262451.1

39. phosphatidylglycerol phosphate phosphatase (n-C16:0), EC 3.1.3.27
   H2O + Phosphatidylglycerophosphate (dihexadecanoyl, n-C16:0) => Phosphatidylglycerol (dihexadecanoyl, n-C16:0) + phosphate  (cytosol)
   Genes: SMU21_RS08475

40. isotetradecanoyl-1-acylglycerol-3-phosphate O-acyltransferase, EC 2.3.1.51
   1-isotetradecanoyl-sn-glycerol 3-phosphate (12-methyl-tridecanoyl, iso-C14) + fa1coa,Iso-C14:0 CoA Isotetradecanoyl-CoA => CoA + H+ + 1,2-diisotetradecanoyl-sn-glycerol 3-phosphate (12-methyl-tridecanoyl, iso-C14)  (cytosol)
   Genes: SMU21_RS02250 or WP_002261917.1

41. isotetradecanoyl-phosphatidate cytidylyltransferase, EC 2.7.7.41
   CTP + H+ + 1,2-diisotetradecanoyl-sn-glycerol 3-phosphate (12-methyl-tridecanoyl, iso-C14) => CDP-1,2-diisotetradecanoylglycerol (12-methyl-tridecanoyl, iso-C14) + Diphosphate  (cytosol)
   Genes: WP_002272043.1 or SMU21_RS02505

42. isotetradecanoyl-CDPdiacylglycerolsn-glycerol-3-phosphate 3-phosphatidyltransferase, EC 2.7.8.5
   CDP-1,2-diisotetradecanoylglycerol (12-methyl-tridecanoyl, iso-C14) + Glycerol 3-phosphate => CMP + H+ + Phosphatidylglycerophosphate (12-methyltridecanoyl, iso-C14)  (cytosol)
   Genes: WP_002262451.1 or SMU21_RS07360

43. isotetradecanoyl-Phosphatidylglycerophosphate phosphohydrolase, EC 3.1.3.27
   H2O + Phosphatidylglycerophosphate (12-methyltridecanoyl, iso-C14) => Phosphatidylglycerol (12-methyltridecanoyl, iso-C14) + phosphate  (cytosol)
   Genes: SMU21_RS08475

44. isotetradecanoyl-glycerol-3-phosphate O-acyltransferase, EC 2.3.1.15
   Glycerol 3-phosphate + H+ + fa1coa,Iso-C14:0 CoA Isotetradecanoyl-CoA => 1-isotetradecanoyl-sn-glycerol 3-phosphate (12-methyl-tridecanoyl, iso-C14) + CoA  (cytosol)
   Genes: WP_002268210.1 or (SMU21_RS04700 and SMU21_RS07615)

45. isopentadecanoyl-1-acylglycerol-3-phosphate O-acyltransferase, EC 2.3.1.51
   1-isopentadecanoyl-sn-glycerol 3-phosphate (13-methyl-tetradecanoyl, iso-C15) + fa3coa,Iso-C15:0 CoA Isopentadecanoyl-CoA => CoA + H+ + 1,2-diisopentadecanoyl-sn-glycerol 3-phosphate (13-methyl-tetradecanoyl, iso-C15)  (cytosol)
   Genes: WP_002261917.1 or SMU21_RS02250

46. isopentadecanoyl-phosphatidate cytidylyltransferase, EC 2.7.7.41
   CTP + H+ + 1,2-diisopentadecanoyl-sn-glycerol 3-phosphate (13-methyl-tetradecanoyl, iso-C15) => CDP-1,2-diisopentadecanoylglycerol (13-methyl-tetradecanoyl, iso-C15) + Diphosphate  (cytosol)
   Genes: WP_002272043.1 or SMU21_RS02505

47. isopentadecanoyl-CDPdiacylglycerolsn-glycerol-3-phosphate 3-phosphatidyltransferase, EC 2.7.8.5
   CDP-1,2-diisopentadecanoylglycerol (13-methyl-tetradecanoyl, iso-C15) + Glycerol 3-phosphate => CMP + H+ + Phosphatidylglycerophosphate (13-methyltetradecanoyl, iso-C15)  (cytosol)
   Genes: SMU21_RS07360 or WP_002262451.1

48. isopentadecanoyl-Phosphatidylglycerophosphate phosphohydrolase, EC 3.1.3.27
   H2O + Phosphatidylglycerophosphate (13-methyltetradecanoyl, iso-C15) => Phosphatidylglycerol (13-methyltetradecanoyl, iso-C15) + phosphate  (cytosol)
   Genes: SMU21_RS08475

49. isopentadecanoyl-glycerol-3-phosphate O-acyltransferase, EC 2.3.1.15
   Glycerol 3-phosphate + H+ + fa3coa,Iso-C15:0 CoA Isopentadecanoyl-CoA => 1-isopentadecanoyl-sn-glycerol 3-phosphate (13-methyl-tetradecanoyl, iso-C15) + CoA  (cytosol)
   Genes: WP_002268210.1 or (SMU21_RS07615 and SMU21_RS04700)

50. isoheptadecanoyl-1-acylglycerol-3-phosphate O-acyltransferase, EC 2.3.1.51
   1-isoheptadecanoyl-sn-glycerol 3-phosphate (15-methyl-hexadecanoyl, iso-C17) + fa11coa, Iso-C17:0 CoA Isoheptadecanoyl-CoA => CoA + 1,2-diisoheptadecanoyl-sn-glycerol 3-phosphate (15-methyl-hexadecanoyl, iso-C17)  (cytosol)
   Genes: WP_002261917.1 or SMU21_RS02250

51. isoheptadecanoyl-phosphatidate cytidylyltransferase, EC 2.7.7.41
   CTP + H+ + 1,2-diisoheptadecanoyl-sn-glycerol 3-phosphate (15-methyl-hexadecanoyl, iso-C17) => CDP-1,2-diisoheptadecanoylglycerol (15-methyl-hexadecanoyl, iso-C17) + Diphosphate  (cytosol)
   Genes: SMU21_RS02505 or WP_002272043.1

52. isoheptadecanoyl-CDPdiacylglycerolsn-glycerol-3-phosphate 3-phosphatidyltransferase, EC 2.7.8.5
   CDP-1,2-diisoheptadecanoylglycerol (15-methyl-hexadecanoyl, iso-C17) + Glycerol 3-phosphate => CMP + H+ + Phosphatidylglycerophosphate (15-methyl-hexadecanoyl, iso-C17)  (cytosol)
   Genes: WP_002262451.1 or SMU21_RS07360

53. isoheptadecanoyl-Phosphatidylglycerophosphate phosphohydrolase, EC 3.1.3.27
   H2O + Phosphatidylglycerophosphate (15-methyl-hexadecanoyl, iso-C17) => Phosphatidylglycerol (15-methyl-hexadecanoyl, iso-C17) + phosphate  (cytosol)
   Genes: SMU21_RS08475

54. isoheptadecanoyl-CDPdiacylglycerol-serine O-phosphatidyltransferase, EC 2.7.8.8
   CDP-1,2-diisoheptadecanoylglycerol (15-methyl-hexadecanoyl, iso-C17) + L-serine => CMP + H+ + Phosphatidylserine (15-methyl-hexadecanoyl, iso-C17)  (cytosol)

55. isoheptadecanoyl-phosphatidylserine decarboxylase, EC 4.1.1.65
   H+ + Phosphatidylserine (15-methyl-hexadecanoyl, iso-C17) => CO2 + Phosphatidylethanolamine (15-methyl-hexadecanoyl, iso-C17)  (cytosol)

56. isoheptadecanoyl-phosphatidic acid phosphatase, EC 3.1.3.4
   H2O + 1,2-diisoheptadecanoyl-sn-glycerol 3-phosphate (15-methyl-hexadecanoyl, iso-C17) => 1,2-Diisoheptadecanoyl-sn-glycerol + phosphate  (cytosol)

57. isoheptadecanoyl-Diacylglycerol kinase, EC 2.7.1.107
   1,2-Diisoheptadecanoyl-sn-glycerol + ATP => ADP + H+ + 1,2-diisoheptadecanoyl-sn-glycerol 3-phosphate (15-methyl-hexadecanoyl, iso-C17)  (cytosol)
   Genes: I6L88_RS02015 [WP_002262954.1] or SMU21_RS05025

58. isoheptadecanoyl-glycerol-3-phosphate O-acyltransferase, EC 2.3.1.15
   Glycerol 3-phosphate + fa11coa, Iso-C17:0 CoA Isoheptadecanoyl-CoA => 1-isoheptadecanoyl-sn-glycerol 3-phosphate (15-methyl-hexadecanoyl, iso-C17) + CoA  (cytosol)
   Genes: WP_002268210.1 or (SMU21_RS07615 and SMU21_RS04700)

59. isohexadecanoyl-1-acylglycerol-3-phosphate O-acyltransferase, EC 2.3.1.51
   1-isohexadecanoyl-sn-glycerol 3-phosphate (14-methyl-pentadecanoyl, iso-C16) + fa6coa,Iso-C16:0 CoA Isohexadecanoyl-CoA => CoA + H+ + 1,2-diisohexadecanoyl-sn-glycerol 3-phosphate (14-methyl-pentadecanoyl, iso-C16)  (cytosol)
   Genes: WP_002261917.1 or SMU21_RS02250

60. isohexadecanoyl-phosphatidate cytidylyltransferase, EC 2.7.7.41
   CTP + H+ + 1,2-diisohexadecanoyl-sn-glycerol 3-phosphate (14-methyl-pentadecanoyl, iso-C16) => CDP-1,2-diisohexadecanoylglycerol (14-methyl-pentadecanoyl, iso-C16) + Diphosphate  (cytosol)
   Genes: SMU21_RS02505 or WP_002272043.1

61. isohexadecanoyl-CDPdiacylglycerolsn-glycerol-3-phosphate 3-phosphatidyltransferase, EC 2.7.8.5
   CDP-1,2-diisohexadecanoylglycerol (14-methyl-pentadecanoyl, iso-C16) + Glycerol 3-phosphate => CMP + H+ + Phosphatidylglycerophosphate (14-methylpentadecanoyl, iso-C16)  (cytosol)
   Genes: WP_002262451.1 or SMU21_RS07360

62. isohexadecanoyl-Phosphatidylglycerophosphate phosphohydrolase, EC 3.1.3.27
   H2O + Phosphatidylglycerophosphate (14-methylpentadecanoyl, iso-C16) => Phosphatidylglycerol (14-methylpentadecanoyl, iso-C16) + phosphate  (cytosol)
   Genes: SMU21_RS08475

63. isohexadecanoyl-glycerol-3-phosphate O-acyltransferase, EC 2.3.1.15
   Glycerol 3-phosphate + H+ + fa6coa,Iso-C16:0 CoA Isohexadecanoyl-CoA => 1-isohexadecanoyl-sn-glycerol 3-phosphate (14-methyl-pentadecanoyl, iso-C16) + CoA  (cytosol)
   Genes: WP_002268210.1 or (SMU21_RS04700 and SMU21_RS07615)

64. anteisopentadecanoyl-1-acylglycerol-3-phosphate O-acyltransferase, EC 2.3.1.51
   1-anteisopentadecanoyl-sn-glycerol 3-phosphate (12-methyl-tetradecanoyl, anteiso-C15) + fa4coa,Anteiso-C15:0 CoA Anteisopentadecanoyl-CoA => CoA + H+ + 1,2-dianteisopentadecanoyl-sn-glycerol 3-phosphate (12-methyl-tetradecanoyl, anteiso-C15)  (cytosol)
   Genes: WP_002261917.1 or SMU21_RS02250

65. anteisopentadecanoyl-phosphatidate cytidylyltransferase, EC 2.7.7.41
   CTP + H+ + 1,2-dianteisopentadecanoyl-sn-glycerol 3-phosphate (12-methyl-tetradecanoyl, anteiso-C15) => CDP-1,2-dianteisopentadecanoylglycerol (12-methyl-tetradecanoyl, anteiso-C15) + Diphosphate  (cytosol)
   Genes: WP_002272043.1 or SMU21_RS02505

66. anteisopentadecanoyl-CDPdiacylglycerolsn-glycerol-3-phosphate 3-phosphatidyltransferase, EC 2.7.8.5
   CDP-1,2-dianteisopentadecanoylglycerol (12-methyl-tetradecanoyl, anteiso-C15) + Glycerol 3-phosphate => CMP + H+ + Phosphatidylglycerophosphate (12-methyl-tetradecanoyl, anteiso-C15)  (cytosol)
   Genes: WP_002262451.1 or SMU21_RS07360

67. anteisopentadecanoyl-Phosphatidylglycerophosphate phosphohydrolase, EC 3.1.3.27
   H2O + Phosphatidylglycerophosphate (12-methyl-tetradecanoyl, anteiso-C15) => Phosphatidylglycerol (12-methyl-tetradecanoyl, anteiso-C15) + phosphate  (cytosol)
   Genes: SMU21_RS08475

68. anteisopentadecanoyl-glycerol-3-phosphate O-acyltransferase, EC 2.3.1.15
   fa4coa,Anteiso-C15:0 CoA Anteisopentadecanoyl-CoA + Glycerol 3-phosphate + H+ => 1-anteisopentadecanoyl-sn-glycerol 3-phosphate (12-methyl-tetradecanoyl, anteiso-C15) + CoA  (cytosol)
   Genes: WP_002268210.1 or (SMU21_RS04700 and SMU21_RS07615)

69. anteisoheptadecanoyl-1-acylglycerol-3-phosphate O-acyltransferase, EC 2.3.1.51
   1-anteisoheptadecanoyl-sn-glycerol 3-phosphate (14-methyl-hexadecanoyl, anteiso-C17) + fa12coa,Anteiso-C17:0 CoA Anteisoheptadecanoyl-CoA => CoA + 1,2-dianteisoheptadecanoyl-sn-glycerol 3-phosphate (14-methyl-hexadecanoyl, anteiso-C17)  (cytosol)
   Genes: WP_002261917.1 or SMU21_RS02250

70. anteisoheptadecanoyl-phosphatidate cytidylyltransferase, EC 2.7.7.41
   CTP + H+ + 1,2-dianteisoheptadecanoyl-sn-glycerol 3-phosphate (14-methyl-hexadecanoyl, anteiso-C17) => CDP-1,2-dianteisoheptadecanoylglycerol (14-methyl-hexadecanoyl, anteiso-C17) + Diphosphate  (cytosol)
   Genes: SMU21_RS02505 or WP_002272043.1

71. anteisoheptadecanoyl-CDPdiacylglycerolsn-glycerol-3-phosphate 3-phosphatidyltransferase, EC 2.7.8.5
   CDP-1,2-dianteisoheptadecanoylglycerol (14-methyl-hexadecanoyl, anteiso-C17) + Glycerol 3-phosphate => CMP + H+ + Phosphatidylglycerophosphate (14-methyl-hexadecanoyl, anteiso-C17)  (cytosol)
   Genes: SMU21_RS07360 or WP_002262451.1

72. anteisoheptadecanoyl-Phosphatidylglycerophosphate phosphohydrolase, EC 3.1.3.27
   H2O + Phosphatidylglycerophosphate (14-methyl-hexadecanoyl, anteiso-C17) => Phosphatidylglycerol (14-methyl-hexadecanoyl, anteiso-C17) + phosphate  (cytosol)
   Genes: SMU21_RS08475

73. anteisoheptadecanoyl-CDPdiacylglycerol-serine O-phosphatidyltransferase, EC 2.7.8.8
   CDP-1,2-dianteisoheptadecanoylglycerol (14-methyl-hexadecanoyl, anteiso-C17) + L-serine => CMP + H+ + Phosphatidylserine (14-methyl-hexadecanoyl, anteiso-C17)  (cytosol)

74. anteisoheptadecanoyl-phosphatidylserine decarboxylase, EC 4.1.1.65
   H+ + Phosphatidylserine (14-methyl-hexadecanoyl, anteiso-C17) => CO2 + Phosphatidylethanolamine (14-methyl-hexadecanoyl, anteiso-C17)  (cytosol)

75. anteisoheptadecanoyl-phosphatidic acid phosphatase, EC 3.1.3.4
   H2O + 1,2-dianteisoheptadecanoyl-sn-glycerol 3-phosphate (14-methyl-hexadecanoyl, anteiso-C17) => 1,2-Dianteisoheptadecanoyl-sn-glycerol + phosphate  (cytosol)

76. anteisoheptadecanoyl-UDP-glucosyltransferase (monoglucosyl)
   1,2-Dianteisoheptadecanoyl-sn-glycerol + UDPglucose <=> H+ + Monoglucosyl-1,2 dianteisoheptadecanoylglycerol + UDP  (cytosol)

77. anteisoheptadecanoyl-UDP-glucosyltransferase (diglucosyl)
   Monoglucosyl-1,2 dianteisoheptadecanoylglycerol + UDPglucose <=> Diglucosyl-1,2 dianteisoheptadecanoylglycerol + H+ + UDP  (cytosol)

78. anteisoheptadecanoyl-Diacylglycerol kinase, EC 2.7.1.107
   1,2-Dianteisoheptadecanoyl-sn-glycerol + ATP => ADP + H+ + 1,2-dianteisoheptadecanoyl-sn-glycerol 3-phosphate (14-methyl-hexadecanoyl, anteiso-C17)  (cytosol)
   Genes: SMU21_RS05025 or I6L88_RS02015 [WP_002262954.1]

79. anteisoheptadecanoyl-glycerol-3-phosphate O-acyltransferase, EC 2.3.1.15
   fa12coa,Anteiso-C17:0 CoA Anteisoheptadecanoyl-CoA + Glycerol 3-phosphate => 1-anteisoheptadecanoyl-sn-glycerol 3-phosphate (14-methyl-hexadecanoyl, anteiso-C17) + CoA  (cytosol)
   Genes: WP_002268210.1 or (SMU21_RS07615 and SMU21_RS04700)

80. apolipoprotein N acyl transferase, EC 2.3.1.-
   Acetyl-CoA + H2O + 2,3,4,5-Tetrahydrodipicolinate <=> N Acetyl L 2 amino 6 oxopimelate + CoA  (cytosol)
   Genes: 857151.3.383.peg

81. 6-carboxyhexanoate-CoA ligase, EC 6.2.1.14
   ATP + CoA + Pimelate => AMP + Pimeloyl-CoA + Diphosphate  (cytosol)

82. diacylglycerol kinase (n-C12:0), EC 2.7.1.107
   1,2-Diacyl-sn-glycerol (didodecanoyl, n-C12:0) + ATP => ADP + H+ + 1,2-didodecanoyl-sn-glycerol 3-phosphate  (cytosol)
   Genes: I6L88_RS02015 [WP_002262954.1] or SMU21_RS05025

83. CDP-diacylglycerol synthetase (n-C12:0), EC 2.7.7.41
   CTP + H+ + 1,2-didodecanoyl-sn-glycerol 3-phosphate => CDP-1,2-didodecanoylglycerol + Diphosphate  (cytosol)
   Genes: WP_002272043.1 or SMU21_RS02505

84. Phosphatidylglycerol synthase (n-C12:0), EC 2.7.8.5
   CDP-1,2-didodecanoylglycerol + Glycerol 3-phosphate => CMP + H+ + Phosphatidylglycerophosphate (didodecanoyl, n-C12:0)  (cytosol)
   Genes: SMU21_RS07360 or WP_002262451.1

85. phosphatidylglycerol phosphate phosphatase (n-C14:0), EC 3.1.3.27
   H2O + Phosphatidylglycerophosphate (didodecanoyl, n-C12:0) => Phosphatidylglycerol (didodecanoyl, n-C12:0) + phosphate  (cytosol)
   Genes: SMU21_RS08475

86. diacylglycerol kinase (n-C14:0), EC 2.7.1.107
   1,2-Diacyl-sn-glycerol (ditetradecanoyl, n-C14:0) + ATP => ADP + H+ + 1,2-ditetradecanoyl-sn-glycerol 3-phosphate  (cytosol)
   Genes: SMU21_RS05025 or I6L88_RS02015 [WP_002262954.1]

87. diacylglycerol kinase (n-C14:1), EC 2.7.1.107
   1,2-Diacyl-sn-glycerol (ditetradec-7-enoyl, n-C14:1) + ATP => ADP + H+ + 1,2-ditetradec-7-enoyl-sn-glycerol 3-phosphate  (cytosol)
   Genes: SMU21_RS05025 or I6L88_RS02015 [WP_002262954.1]

88. CDP-diacylglycerol synthetase (n-C14:1), EC 2.7.7.41
   CTP + H+ + 1,2-ditetradec-7-enoyl-sn-glycerol 3-phosphate => CDP-1,2-ditetradec-7-enoylglycerol + Diphosphate  (cytosol)
   Genes: SMU21_RS02505 or WP_002272043.1

89. Phosphatidylglycerol synthase (n-C14:1), EC 2.7.8.5
   CDP-1,2-ditetradec-7-enoylglycerol + Glycerol 3-phosphate => CMP + H+ + Phosphatidylglycerophosphate (ditetradec-7-enoyl, n-C14:1)  (cytosol)
   Genes: SMU21_RS07360 or WP_002262451.1

90. phosphatidylglycerol phosphate phosphatase (n-C14:1), EC 3.1.3.27
   H2O + Phosphatidylglycerophosphate (ditetradec-7-enoyl, n-C14:1) => Phosphatidylglycerol (ditetradec-7-enoyl, n-C14:1) + phosphate  (cytosol)
   Genes: SMU21_RS08475

91. diacylglycerol kinase (n-C16:0), EC 2.7.1.107
   1,2-Diacyl-sn-glycerol (dihexadecanoyl, n-C16:0) + ATP => ADP + H+ + 1,2-dihexadecanoyl-sn-glycerol 3-phosphate  (cytosol)
   Genes: SMU21_RS05025 or I6L88_RS02015 [WP_002262954.1]

92. diacylglycerol kinase (n-C16:1), EC 2.7.1.107
   1,2-Diacyl-sn-glycerol (dihexadec-9-enoyl, n-C16:1) + ATP => ADP + H+ + 1,2-dihexadec-9-enoyl-sn-glycerol 3-phosphate  (cytosol)
   Genes: SMU21_RS05025 or I6L88_RS02015 [WP_002262954.1]

93. CDP-diacylglycerol synthetase (n-C16:1), EC 2.7.7.41
   CTP + H+ + 1,2-dihexadec-9-enoyl-sn-glycerol 3-phosphate => CDP-1,2-dihexadec-9-enoylglycerol + Diphosphate  (cytosol)
   Genes: SMU21_RS02505 or WP_002272043.1

94. Phosphatidylglycerol synthase (n-C16:1), EC 2.7.8.5
   CDP-1,2-dihexadec-9-enoylglycerol + Glycerol 3-phosphate => CMP + H+ + Phosphatidylglycerophosphate (dihexadec-9-enoyl, n-C16:1)  (cytosol)
   Genes: WP_002262451.1 or SMU21_RS07360

95. phosphatidylglycerol phosphate phosphatase (n-C16:1), EC 3.1.3.27
   H2O + Phosphatidylglycerophosphate (dihexadec-9-enoyl, n-C16:1) => Phosphatidylglycerol (dihexadec-9-enoyl, n-C16:1) + phosphate  (cytosol)
   Genes: SMU21_RS08475

96. diacylglycerol kinase (n-C18:1), EC 2.7.1.107
   1,2-Diacyl-sn-glycerol (dioctadec-11-enoyl, n-C18:1) + ATP => ADP + H+ + 1,2-dioctadec-11-enoyl-sn-glycerol 3-phosphate  (cytosol)
   Genes: SMU21_RS05025 or I6L88_RS02015 [WP_002262954.1]

97. CDP-diacylglycerol synthetase (n-C18:1), EC 2.7.7.41
   CTP + H+ + 1,2-dioctadec-11-enoyl-sn-glycerol 3-phosphate => CDP-1,2-dioctadec-11-enoylglycerol + Diphosphate  (cytosol)
   Genes: WP_002272043.1 or SMU21_RS02505

98. Phosphatidylglycerol synthase (n-C18:1), EC 2.7.8.5
   CDP-1,2-dioctadec-11-enoylglycerol + Glycerol 3-phosphate => CMP + H+ + Phosphatidylglycerophosphate (dioctadec-11-enoyl, n-C18:1)  (cytosol)
   Genes: SMU21_RS07360 or WP_002262451.1

99. phosphatidylglycerol phosphate phosphatase (n-C18:1), EC 3.1.3.27
   H2O + Phosphatidylglycerophosphate (dioctadec-11-enoyl, n-C18:1) => Phosphatidylglycerol (dioctadec-11-enoyl, n-C18:1) + phosphate  (cytosol)
   Genes: SMU21_RS08475

100. Ethanolamine-Phosphate Cytidylyltransferase, EC 2.7.7.14
   (2-Aminoethyl)phosphonate + CTP + H+ => CMP-2-aminoethylphosphonate + Diphosphate  (cytosol)
   Genes: SMU21_RS05690

101. Glycerophosphodiester Phosphodiesterase (Glycerophosphocholine), EC 3.1.4.2, 3.1.4.46
   sn-Glycero-3-phosphocholine + H2O => Choline + Glycerol 3-phosphate + H+  (cytosol)
   Genes: SMU21_RS08565 or WP_002271752.1 or SMU21_RS05760

102. Choline dehydrogenase (NADP)
   Choline + NADP+ <=> betaine aldehyde + H+ + NADPH  (cytosol)
   Genes: SMU21_RS04770 or SMU21_RS01585

103. Choline Kinase, EC 2.7.1.32
   ATP + Choline => ADP + choline phosphate(1-) + H+  (cytosol)
   Genes: WP_002271859.1 or SMU21_RS04650

104. glycerol-3-phosphate acyltransferase (C12:0), EC 2.3.1.15
   Dodecanoyl-ACP (n-C12:0ACP) + Glycerol 3-phosphate => 1-acyl-sn-glycerol 3-phosphate(2-) + acyl carrier protein  (cytosol)
   Genes: WP_002268210.1 or (SMU21_RS04700 and SMU21_RS07615)

105. 1-tetradecanoyl-sn-glycerol 3-phosphate O-acyltransferase (n-C12:0), EC 2.3.1.51
   1-acyl-sn-glycerol 3-phosphate(2-) + Dodecanoyl-ACP (n-C12:0ACP) => acyl carrier protein + 1,2-didodecanoyl-sn-glycerol 3-phosphate  (cytosol)
   Genes: WP_002261917.1 or SMU21_RS02250

106. glycerol-3-phosphate acyltransferase (C14:0), EC 2.3.1.15
   Glycerol 3-phosphate + Myristoyl-ACP (n-C14:0ACP) => 1-tetradecanoyl-sn-glycerol 3-phosphate + acyl carrier protein  (cytosol)
   Genes: WP_002268210.1 or (SMU21_RS04700 and SMU21_RS07615)

107. 1-tetradecanoyl-sn-glycerol 3-phosphate O-acyltransferase (n-C14:0), EC 2.3.1.51
   1-tetradecanoyl-sn-glycerol 3-phosphate + Myristoyl-ACP (n-C14:0ACP) => acyl carrier protein + 1,2-ditetradecanoyl-sn-glycerol 3-phosphate  (cytosol)
   Genes: WP_002261917.1 or SMU21_RS02250

108. glycerol-3-phosphate acyltransferase (C14:1), EC 2.3.1.15
   Glycerol 3-phosphate + cis-tetradec-7-enoyl-[acyl-carrier protein] (n-C14:1) => 1-tetradec-7-enoyl-sn-glycerol 3-phosphate + acyl carrier protein  (cytosol)
   Genes: WP_002268210.1 or (SMU21_RS04700 and SMU21_RS07615)

109. 1-tetradec-7-enoyl-sn-glycerol 3-phosphate O-acyltransferase (n-C14:1), EC 2.3.1.51
   1-tetradec-7-enoyl-sn-glycerol 3-phosphate + cis-tetradec-7-enoyl-[acyl-carrier protein] (n-C14:1) => acyl carrier protein + 1,2-ditetradec-7-enoyl-sn-glycerol 3-phosphate  (cytosol)
   Genes: SMU21_RS02250 or WP_002261917.1

110. glycerol-3-phosphate acyltransferase (C16:0), EC 2.3.1.15
   Glycerol 3-phosphate + Palmitoyl-ACP (n-C16:0ACP) => 1-hexadecanoyl-sn-glycerol 3-phosphate + acyl carrier protein  (cytosol)
   Genes: WP_002268210.1 or (SMU21_RS04700 and SMU21_RS07615)

111. 1-hexadecanoyl-sn-glycerol 3-phosphate O-acyltransferase (n-C16:0), EC 2.3.1.51
   1-hexadecanoyl-sn-glycerol 3-phosphate + Palmitoyl-ACP (n-C16:0ACP) => acyl carrier protein + 1,2-dihexadecanoyl-sn-glycerol 3-phosphate  (cytosol)
   Genes: SMU21_RS02250 or WP_002261917.1

112. glycerol-3-phosphate acyltransferase (C16:1), EC 2.3.1.15
   Glycerol 3-phosphate + cis-hexadec-9-enoyl-[acyl-carrier protein] (n-C16:1) => 1-hexadec-9-enoyl-sn-glycerol 3-phosphate + acyl carrier protein  (cytosol)
   Genes: WP_002268210.1 or (SMU21_RS07615 and SMU21_RS04700)

113. 1-hexadec-7-enoyl-sn-glycerol 3-phosphate O-acyltransferase (n-C16:1), EC 2.3.1.51
   1-hexadec-9-enoyl-sn-glycerol 3-phosphate + cis-hexadec-9-enoyl-[acyl-carrier protein] (n-C16:1) => acyl carrier protein + 1,2-dihexadec-9-enoyl-sn-glycerol 3-phosphate  (cytosol)
   Genes: WP_002261917.1 or SMU21_RS02250

114. glycerol-3-phosphate acyltransferase (C18:0), EC 2.3.1.15
   Glycerol 3-phosphate + Octadecanoyl-ACP (n-C18:0ACP) => 1-octadecanoyl-sn-glycerol 3-phosphate + acyl carrier protein  (cytosol)
   Genes: WP_002268210.1 or (SMU21_RS07615 and SMU21_RS04700)

115. 1-octadecanoyl-sn-glycerol 3-phosphate O-acyltransferase (n-C18:0), EC 2.3.1.51
   1-octadecanoyl-sn-glycerol 3-phosphate + Octadecanoyl-ACP (n-C18:0ACP) => acyl carrier protein + 1,2-dioctadecanoyl-sn-glycerol 3-phosphate  (cytosol)
   Genes: WP_002261917.1 or SMU21_RS02250

116. glycerol-3-phosphate acyltransferase (C18:1), EC 2.3.1.15
   Glycerol 3-phosphate + cis-octadec-11-enoyl-[acyl-carrier protein] (n-C18:1) => 1-octadec-11-enoyl-sn-glycerol 3-phosphate + acyl carrier protein  (cytosol)
   Genes: WP_002268210.1 or (SMU21_RS04700 and SMU21_RS07615)

117. 1-octadec-7-enoyl-sn-glycerol 3-phosphate O-acyltransferase (n-C18:1), EC 2.3.1.51
   1-octadec-11-enoyl-sn-glycerol 3-phosphate + cis-octadec-11-enoyl-[acyl-carrier protein] (n-C18:1) => acyl carrier protein + 1,2-dioctadec-11-enoyl-sn-glycerol 3-phosphate  (cytosol)
   Genes: SMU21_RS02250 or WP_002261917.1

118. glycerol-3-phosphate cytidylyltransferase, EC 2.7.7.39
   CTP + Glycerol 3-phosphate + H+ => CDPglycerol + Diphosphate  (cytosol)

119. Glycerol-3-Phosphate Dehydrogenase (NAD), EC 1.1.1.94
   Glycerol 3-phosphate + NAD+ <=> Dihydroxyacetone phosphate + H+ + NADH  (cytosol)
   Genes: SMU21_RS07790 or SMU21_RS07790

120. Acyl-CoA:glycerone-phosphate O-acyltransferase
   Acyl coenzyme A + Dihydroxyacetone phosphate <=> 1-acylglycerone 3-phosphate(2-) + CoA + H+  (cytosol)
   Genes: WP_002272004.1 or SMU21_RS02940

121. glycerol-3-phosphate dehydrogenase (NADP), EC 1.1.1.94
   Glycerol 3-phosphate + NADP+ => Dihydroxyacetone phosphate + H+ + NADPH  (cytosol)
   Genes: SMU21_RS07790 or SMU21_RS07790

122. Glycerophosphodiester phosphodiesterase (Glycerophosphoethanolamine), EC 3.1.4.46
   sn-Glycero-3-phosphoethanolamine + H2O => Ethanolamine + Glycerol 3-phosphate + H+  (cytosol)
   Genes: SMU21_RS08565 or WP_002271752.1 or SMU21_RS05760

123. Glycerophosphodiester phosphodiesterase (Glycerophosphoglycerol), EC 3.1.4.46
   Glycerophosphoglycerol + H2O => Glycerol 3-phosphate + Glycerol + H+  (cytosol)
   Genes: SMU21_RS08565 or WP_002271752.1 or SMU21_RS05760

124. anteisopentadecanoyl-Diacylglycerol kinase, EC 2.7.1.107
   1,2-Dianteisopentadecanoyl-sn-glycerol + ATP => ADP + H+ + 1,2-dianteisopentadecanoyl-sn-glycerol 3-phosphate (12-methyl-tetradecanoyl, anteiso-C15)  (cytosol)
   Genes: I6L88_RS02015 [WP_002262954.1] or SMU21_RS05025

125. isohexadecanoyl-Diacylglycerol kinase, EC 2.7.1.107
   1,2-Diisohexadecanoyl-sn-glycerol + ATP => ADP + H+ + 1,2-diisohexadecanoyl-sn-glycerol 3-phosphate (14-methyl-pentadecanoyl, iso-C16)  (cytosol)
   Genes: I6L88_RS02015 [WP_002262954.1] or SMU21_RS05025

126. isopentadecanoyl-Diacylglycerol kinase, EC 2.7.1.107
   1,2-Diisopentadecanoyl-sn-glycerol + ATP => ADP + H+ + 1,2-diisopentadecanoyl-sn-glycerol 3-phosphate (13-methyl-tetradecanoyl, iso-C15)  (cytosol)
   Genes: I6L88_RS02015 [WP_002262954.1] or SMU21_RS05025

127. isotetradecanoyl-Diacylglycerol kinase, EC 2.7.1.107
   1,2-Diisotetradecanoyl-sn-glycerol + ATP => ADP + H+ + 1,2-diisotetradecanoyl-sn-glycerol 3-phosphate (12-methyl-tridecanoyl, iso-C14)  (cytosol)
   Genes: I6L88_RS02015 [WP_002262954.1] or SMU21_RS05025

128. Lysolecithin 2,3-acylmutase
   2-Acyl-Sn-Glycero-3-Phosphocholine <=> lysophosphatidylcholine  (cytosol)
   Genes: SMU21_RS03105 or WP_002269435.1

129. Phosphoethanolamine Cytidyltransferase, EC 2.7.7.14
   CTP + O-phosphonatoethanaminium(1-) + H+ => CDP-ethanolamine(1-) + Diphosphate  (cytosol)
   Genes: SMU21_RS05690

130. Alkyl Acylglycerol Phosphoethanolamine Transferase
   1-alkyl 2-acylglycerol + CDP-ethanolamine(1-) + H+ => 1-alkyl 2-acylglycerol 3-phosphoethanolamine + CMP + H2O  (cytosol)
   Genes: SMU21_RS05220 or WP_002271800.1

Subsystem: Glycerophospholipid metabolism